Isoprenoid Biosynthesis in Corynebacterium glutamicum ATCC 13032
Subsystem of Corynebacterium glutamicum ATCC 13032 SEED model (ModelSEED/ProjectNotebooks), a genome-scale metabolic model of Corynebacterium glutamicum ATCC 13032. It holds 3 reactions and 2 genes.

1. MECDPDH (rxn05293)
   NADH + H+ + 2-C-methyl-D-erythritol2-4-cyclodiphosphate → H2O + NAD + 1-Hydroxy-2-methyl-2-butenyl 4-diphosphate  (cytosol)
   Genes: peg.1677

2. 1-hydroxy-2-methyl-2-(E)-butenyl 4-diphosphate reductase (ipdp) (rxn08756), EC 1.17.1.2
   NADH + H+ + 1-Hydroxy-2-methyl-2-butenyl 4-diphosphate → H2O + NAD + Isopentenyldiphosphate  (cytosol)
   Genes: peg.983

3. 1-hydroxy-2-methyl-2-(E)-butenyl 4-diphosphate reductase (dmpp) (rxn08352), EC 1.17.1.2
   NADH + H+ + 1-Hydroxy-2-methyl-2-butenyl 4-diphosphate → H2O + NAD + DMAPP  (cytosol)
   Genes: peg.983